One subsystem of Path2Models BMID000000141638, a genome-scale metabolic model of Lactococcus lactis subsp. cremoris (strain SK11): 29 reactions and 18 genes.
The model assigns no subsystems; reactions are grouped by the KEGG pathway of their KEGG reaction, so a group may be only a fragment of its pathway. Arrows are two-way because the pipeline did not curate directions.

1. L-serine hydro-lyase [adding 1-C-(indol-3-yl)glycerol 3-phosphate; L-tryptophan and glyceraldehyde-3-phosphate-forming], EC 4.2.1.20
   H2O + D-glyceraldehyde 3-phosphate + L-tryptophan zwitterion <=> L-serine + (1S,2R)-1-C-(indol-3-yl)glycerol 3-phosphate(2-)  (intracellular)
   Genes: LACR_1548 or LACR_1549

2. (1S,2R)-1-C-(indol-3-yl)glycerol 3-phosphate D-glyceraldehyde-3-phosphate-lyase, EC 4.1.2.8, 4.2.1.20
   indole + D-glyceraldehyde 3-phosphate <=> (1S,2R)-1-C-(indol-3-yl)glycerol 3-phosphate(2-)  (intracellular)
   Genes: LACR_1548

3. 1-(2-Carboxyphenylamino)-1-deoxy-D-ribulose-5-phosphate carboxy-lyase(cyclizing), EC 4.1.1.48
   H(+) + 1-(2-carboxylatophenylamino)-1-deoxy-D-ribulose 5-phosphate(3-) <=> CO(2) + H2O + (1S,2R)-1-C-(indol-3-yl)glycerol 3-phosphate(2-)  (intracellular)
   Genes: LACR_1552

4. prephenate hydro-lyase (decarboxylating; phenylpyruvate-forming), EC 1.3.1.12, 4.2.1.51, 4.2.1.91
   H(+) + prephenate <=> CO(2) + H2O + keto-phenylpyruvate  (intracellular)
   Genes: LACR_1905

5. L-arogenate hydro-lyase (decarboxylating; L-phenylalanine-forming), EC 4.2.1.51, 4.2.1.91
   H(+) + L-arogenate(1-) <=> CO(2) + H2O + L-phenylalanine  (intracellular)
   Genes: LACR_1905

6. Prephenate:NAD+ oxidoreductase(decarboxylating), EC 1.3.1.12, 1.3.1.43, 1.3.1.52
   prephenate + NAD(+) <=> NADH(2-) + CO(2) + 3-(4-hydroxyphenyl)pyruvate  (intracellular)
   Genes: LACR_1908

7. L-tyrosine:2-oxoglutarate aminotransferase, EC 2.6.1.1, 2.6.1.5, 2.6.1.57, 2.6.1.9
   2-oxoglutarate + L-tyrosine zwitterion <=> 3-(4-hydroxyphenyl)pyruvate + L-glutamate  (intracellular)
   Genes: LACR_1336

8. Prephenate:NADP+ oxidoreductase(decarboxylating), EC 1.3.1.13, 1.3.1.43
   CO(2) + 3-(4-hydroxyphenyl)pyruvate + NADPH <=> NADP(+) + prephenate  (intracellular)
   Genes: LACR_1908

9. Shikimate:NADP+ 3-oxidoreductase, EC 1.1.1.25, 1.1.1.282
   H(+) + NADPH + 3-Dehydroshikimate <=> NADP(+) + shikimate  (intracellular)
   Genes: LACR_1921

10. ATP:shikimate 3-phosphotransferase, EC 2.7.1.71
   H(+) + 3-phosphoshikimate + ADP <=> ATP + shikimate  (intracellular)
   Genes: LACR_1906

11. Shikimate:pyrroloquinoline-quinone 3-oxidoreductase, EC 1.1.5.8, 1.1.99.25
   3-Dehydroshikimate + pyrroloquinoline quinol(3-) <=> pyrroloquinoline quinone + shikimate  (intracellular)
   Genes: LACR_1921

12. shikimate:NAD+ 3-oxidoreductase, EC 1.1.1.-, 1.1.1.25, 1.1.1.282
   H(+) + NADH(2-) + 3-Dehydroshikimate <=> shikimate + NAD(+)  (intracellular)
   Genes: LACR_1921

13. L-phenylalanine:NAD+ oxidoreductase (deaminating), EC 1.4.1.20, 1.4.1.9
   H2O + NAD(+) + L-phenylalanine <=> H(+) + NADH(2-) + NH4(+) + keto-phenylpyruvate  (intracellular)
   Genes: LACR_1336

14. chorismate pyruvate-lyase (amino-accepting; anthranilate-forming), EC 4.1.3.27
   H(+) + anthranilate + H2O + pyruvate <=> NH4(+) + chorismate(2-)  (intracellular)
   Genes: LACR_1559 or LACR_1560

15. 5-O-(1-Carboxyvinyl)-3-phosphoshikimate phosphate-lyase (chorismate-forming), EC 4.2.3.5
   chorismate(2-) + phosphate <=> 5-O-(1-carboxylatovinyl)-3-phosphonatoshikimate  (intracellular)
   Genes: LACR_1916

16. Phosphoenolpyruvate:3-phosphoshikimate 5-O-(1-carboxyvinyl)-transferase, EC 2.5.1.19
   3-phosphoshikimate + phosphoenolpyruvate <=> 5-O-(1-carboxylatovinyl)-3-phosphonatoshikimate + phosphate  (intracellular)
   Genes: LACR_1907

17. Chorismate pyruvate-lyase (amino-accepting), EC 4.1.3.27
   H(+) + anthranilate + pyruvate + L-glutamate <=> chorismate(2-) + L-glutamine zwitterion  (intracellular)
   Genes: LACR_1559 or LACR_1560

18. Chorismate pyruvatemutase, EC 5.4.99.5
   chorismate(2-) <=> prephenate  (intracellular)
   Genes: LACR_2509

19. L-Phenylalanine:oxygen oxidoreductase (deaminating), EC 1.4.3.2
   H2O + dioxygen + L-phenylalanine <=> NH4(+) + keto-phenylpyruvate + hydrogen peroxide  (intracellular)
   Genes: LACR_1336

20. L-Tyrosine:oxygen oxidoreductase (deaminating), EC 1.4.3.2
   H(+) + H2O + dioxygen + L-tyrosine zwitterion <=> H(+) + NH4(+) + 3-(4-hydroxyphenyl)pyruvate + hydrogen peroxide  (intracellular)
   Genes: LACR_1336

21. L-tyrosine:pyruvate aminotransferase, EC 2.6.1.58
   pyruvate + L-tyrosine zwitterion <=> 3-(4-hydroxyphenyl)pyruvate + L-alanine zwitterion  (intracellular)
   Genes: LACR_1336

22. L-phenylalanine:pyruvate aminotransferase, EC 2.6.1.58
   pyruvate + L-phenylalanine <=> keto-phenylpyruvate + L-alanine zwitterion  (intracellular)
   Genes: LACR_1336

23. L-Phenylalanine:2-oxoglutarate aminotransferase, EC 2.6.1.1, 2.6.1.24, 2.6.1.42, 2.6.1.5, 2.6.1.57, 2.6.1.58, 2.6.1.60, 2.6.1.7, 2.6.1.9
   2-oxoglutarate + L-phenylalanine <=> keto-phenylpyruvate + L-glutamate  (intracellular)
   Genes: LACR_1336

24. L-serine hydro-lyase (adding indole; L-tryptophan-forming), EC 4.2.1.122, 4.2.1.20
   H2O + L-tryptophan zwitterion <=> indole + L-serine  (intracellular)
   Genes: LACR_1549 or LACR_1548

25. Phosphoenolpyruvate:D-erythrose-4-phosphate C-(1-carboxyvinyl)transferase (phosphate hydrolysing, 2-carboxy-2-oxoethyl-forming), EC 2.5.1.54, 4.1.2.15
   H2O + D-erythrose 4-phosphate(2-) + phosphoenolpyruvate <=> 7-phospho-2-dehydro-3-deoxy-D-arabino-heptonate + phosphate  (intracellular)
   Genes: LACR_0102

26. 2-Dehydro-3-deoxy-D-arabino-heptonate 7-phosphate phosphate-lyase (cyclyzing), EC 4.2.3.4, 4.6.1.3
   (-)-3-dehydroquinate + phosphate <=> 7-phospho-2-dehydro-3-deoxy-D-arabino-heptonate  (intracellular)
   Genes: LACR_1920

27. N-(5-Phospho-D-ribosyl)anthranilate:pyrophosphate phosphoribosyl-transferase, EC 2.4.2.18
   anthranilate + 5-phosphoribosyl diphosphate <=> diphosphate(3-) + N-(5-phosphonato-beta-D-ribosyl)anthranilate  (intracellular)
   Genes: LACR_1558

28. N-(5-Phospho-beta-D-ribosyl)anthranilate ketol-isomerase, EC 5.3.1.24
   N-(5-phosphonato-beta-D-ribosyl)anthranilate <=> 1-(2-carboxylatophenylamino)-1-deoxy-D-ribulose 5-phosphate(3-)  (intracellular)
   Genes: LACR_1551

29. 3-Dehydroquinate hydro-lyase, EC 4.2.1.10
   H2O + 3-Dehydroshikimate <=> (-)-3-dehydroquinate  (intracellular)
   Genes: LACR_1805

Subsystem: Phenylalanine, tyrosine and tryptophan biosynthesis